2702.484 (emmamglass/bacterialvaginosis_interactions): Glycolysis / Gluconeogenesis
Organism: Gardnerella vaginalis
15 reactions and 20 genes.
The model file names no subsystems; reactions are grouped by the subsystem or pathway that their identifiers have in BiGG, VMH, KEGG or MetaCyc, so a group may be only a fragment of its pathway.
Gene identifiers with a prefix, such as mib:UY43_C0001G0586, appear to be sequence matches in KEGG and can belong to other species.

reaction | equation | compartment | EC | gene rule | PMID
2-Phospho-D-glycerate 2,3-phosphomutase | 3-Phosphoglycerate ⇌ 2-Phospho-D-glycerate | cytosol | 5.4.2.1, 5.4.2.11, 5.4.2.12 | mib:UY43_C0001G0586 or gvg:HMPREF0421_20538 or bths:CNY62_11350 or bcho:BcFMB_06125 | -
14-3-2-protein | 2-Phospho-D-glycerate ⇌ H2O + Phosphoenolpyruvate | cytosol | 4.2.1.11 | gva:HMPREF0424_0662 | -
ATP:pyruvate 2-O-phosphotransferase | ADP + Phosphoenolpyruvate + H+ ⇌ ATP + Pyruvate | cytosol | 2.7.1.40 | gva:HMPREF0424_0607 | -
pyruvate dehydrogenase E1 component alpha subunit | Pyruvate + TPP + H+ → CO2 + 2-Hydroxyethyl-ThPP | cytosol | 1.2.4.1, 2.2.1.6, 4.1.1.1 | gva:HMPREF0424_1043 | -
(S)-Lactate:NAD+ oxidoreductase | L-Lactate + NAD ⇌ NADH + Pyruvate + H+ | cytosol | 1.1.1.27 | gva:HMPREF0424_0663 | -
Phosphoglucomutase | Glucose-1-phosphate ⇌ D-glucose-6-phosphate | cytosol | 5.4.2.2, 5.4.2.5 | gvg:HMPREF0421_20388 or sll:SLITO_v1c08020 | -
Glucose-6-Phosphate Isomerase | D-glucose-6-phosphate ⇌ beta-D-Glucose 6-phosphate | cytosol | 5.1.3.15, 5.3.1.9 | sniv:SFSGTM_15350 or gva:HMPREF0424_0343 | -
Glucose-6-Phosphate Isomerase | beta-D-Glucose 6-phosphate ⇌ D-fructose-6-phosphate | cytosol | 5.3.1.9 | sniv:SFSGTM_15350 or gva:HMPREF0424_0343 | -
ALCOHOL-DEHYDROG-RXN | Ethanol + NAD ⇌ NADH + H+ + Acetaldehyde | cytosol | 1.1.1.1, 1.1.1.71 | gva:HMPREF0424_0254 | -
1,6-Diphosphofructose aldolase | 1,6-di-O-phosphonato-beta-D-fructofuranose ⇌ Glycerone-phosphate + Glyceraldehyde3-phosphate | cytosol | 4.1.2.13 | gva:HMPREF0424_0114 | -
Triosephosphate Isomerase | Glyceraldehyde3-phosphate ⇌ Glycerone-phosphate | cytosol | 5.3.1.1 | tgy:X802_05030 or gva:HMPREF0424_0907 | -
3-phosphoglyceraldehyde dehydrogenase | NAD + Phosphate + Glyceraldehyde3-phosphate ⇌ NADH + H+ + 1,3-Bisphospho-D-glycerate | cytosol | 1.2.1.12, 1.2.1.59 | gva:HMPREF0424_0471 | -
3-PGK | ATP + 3-Phosphoglycerate ⇌ 1,3-Bisphospho-D-glycerate + ADP | cytosol | 2.7.2.3 | dsd:GD606_04755 or gva:HMPREF0424_0908 | -
RXN-6182 | 6-O-phosphonato-alpha-D-glucopyranose ⇌ 6-O-phosphonato-beta-D-fructofuranose | cytosol | 5.3.1.9 | sniv:SFSGTM_15350 or gva:HMPREF0424_0343 | -
Alpha-D-Glucose-1-Phosphate Phosphohydrolase | H2O + Glucose-1-phosphate → Phosphate + ALPHA-D-GLUCOSE | cytosol | 3.1.3.10 | gvh:HMPREF9231_1023 | -